# Sulfur cycle - Nitrospira japonica
KEGG pathway nja01320
Organism: Nitrospira japonica (Prokaryotes > Bacteria > Nitrospirota > Nitrospira)
Genes are placed on KEGG's reference pathway by orthology. The organism may not use every step.
Class: Pathway map

Sulfur is one of the six most common chemical elements CHNOPS that constitute living organisms. This map shows a biogeochemical cycle of sulfur compounds and how different microorganisms are responsible for chemical transformations under different environments including atmospheric, hydrospheric and lithospheric environments. Details of chemical reactions and responsible enzymes are shown in map00920 for Sulfur metabolism. Here chemical transformations are represented by KEGG modules, including sulfur reduction from elemental sulfur to hydrogen sulfide by sulfur-reducing bacteria and archaea, sulfide oxidation from hydrogen sulfide to elemental sulfur by sulfur-oxidizing phototrophs, sulfur oxidataion from thiosulfate to sulfate by sulfur-oxidizing chemotrophs, dissimilatory sulfate reduction by sulfate-reducing bacteria and archaea, and assimilatory sulfate reduction by both prokaryotes and eukaryotes excluding animals.

Assimilatory sulfate reduction, sulfate => H2S (module M00176, complete in this genome):
1. Sulfate => Adenylyl sulfate. ATP + Sulfate <=> Diphosphate + Adenylyl sulfate (R00529, EC 2.7.7.4). Catalysed by bifunctional enzyme CysN/CysC: cysNC (NSJP_1464); sulfate adenylyltransferase subunit 2: cysD (NSJP_1463); sulfate adenylyltransferase: sat_cysC (NSJP_0647).
2. Adenylyl sulfate => 3'-Phosphoadenylyl sulfate. ATP + Adenylyl sulfate <=> ADP + 3'-Phosphoadenylyl sulfate (R00509, EC 2.7.1.25). Catalysed by adenylylsulfate kinase: cysC (NSJP_1070), cysC (NSJP_2700); bifunctional enzyme CysN/CysC: cysNC.
3. 3'-Phosphoadenylyl sulfate => Sulfite. Thioredoxin + 3'-Phosphoadenylyl sulfate <=> Thioredoxin disulfide + Sulfite + Adenosine 3',5'-bisphosphate (R02021, EC 1.8.4.8). Catalysed by phosphoadenosine phosphosulfate reductase: cysH (NSJP_1461).
4. Sulfite => Hydrogen sulfide. Hydrogen sulfide + 6 Oxidized ferredoxin + 3 H2O <=> Sulfite + 6 Reduced ferredoxin + 6 H+ (R00859, EC 1.8.7.1). Catalysed by sulfite reductase (ferredoxin): NSJP_1460.

Further reactions:
Thiosulfate => Sulfate. Thiosulfate + 5 H2O + 8 Ferricytochrome c <=> 2 Sulfate + 8 Ferrocytochrome c + 10 H+ (R10151). Catalysed by sulfane dehydrogenase subunit SoxC: NSJP_3282; S-disulfanyl-L-cysteine oxidoreductase SoxD: NSJP_3283.
Hydrogen sulfide => L-Cysteine. O-Acetyl-L-serine + Hydrogen sulfide <=> L-Cysteine + Acetate (R00897, EC 2.5.1.47). Catalysed by cysteine synthase: NSJP_2571, cysK (NSJP_2816), cysK (NSJP_3103).

Modules complete in this genome:
Cysteine biosynthesis, serine => cysteine (M00021)
Assimilatory sulfate reduction, sulfate => H2S (M00176)
